One subsystem of blankName (saracardoso/Metabolic_Models), a genome-scale metabolic model of Homo sapiens: 35 reactions and 21 genes.

reaction | equation | compartment | EC | gene rule | PMID
MAR05258 | albumin + 608 ATP + 1216 H2O => 608 ADP + 63 alanine + 27 arginine + 17 asparagine + 36 aspartate + 35 cysteine + 62 glutamate + 20 glutamine + 13 glycine + 619 H+ + 16 histidine + 9 isoleucine + 64 leucine + 60 lysine + 7 methionine + 35 phenylalanine + 608 Pi + 24 proline + 28 serine + 29 threonine + 2 tryptophan + 19 tyrosine + 43 valine | cytosol | - | ALB | - Closed in the default model.
MAR05259 | albumin [lysosome] + 608 ATP [lysosome] + 1216 H2O [lysosome] => 608 ADP [lysosome] + 63 alanine [lysosome] + 27 arginine [lysosome] + 17 asparagine [lysosome] + 36 aspartate [lysosome] + 35 cysteine [lysosome] + 62 glutamate [lysosome] + 20 glutamine [lysosome] + 13 glycine [lysosome] + 619 H+ [cytosol] + 16 histidine [lysosome] + 9 isoleucine [lysosome] + 64 leucine [lysosome] + 60 lysine [lysosome] + 7 methionine [lysosome] + 35 phenylalanine [lysosome] + 608 Pi [lysosome] + 24 proline [lysosome] + 28 serine [lysosome] + 29 threonine [lysosome] + 2 tryptophan [lysosome] + 19 tyrosine [lysosome] + 43 valine [lysosome] | several | - | CTSA or CTSG or LGMN or CTSZ or CTSH or CTSC or CTSD or NAPSA or CTSL or CTSV or CTSK or CTSS or CTSB or TPP1 or CTSW or CTSF or CTSE or CTSO | - Closed in the default model.
MAR05260 | antichymotrypsin + 422 ATP + 844 H2O => 422 ADP + 34 alanine + 16 arginine + 19 asparagine + 25 aspartate + 3 cysteine + 29 glutamate + 17 glutamine + 16 glycine + 434 H+ + 9 histidine + 20 isoleucine + 59 leucine + 26 lysine + 14 methionine + 25 phenylalanine + 422 Pi + 16 proline + 30 serine + 29 threonine + 3 tryptophan + 9 tyrosine + 24 valine | cytosol | - | - | - Closed in the default model.
MAR05261 | antichymotrypsin + 422 ATP + 844 H2O => 422 ADP + 34 alanine + 16 arginine + 19 asparagine + 25 aspartate + 3 cysteine + 29 glutamate + 17 glutamine + 16 glycine + 434 H+ + 9 histidine + 20 isoleucine + 59 leucine + 26 lysine + 14 methionine + 25 phenylalanine + 422 Pi + 16 proline + 30 serine + 29 threonine + 3 tryptophan + 9 tyrosine + 24 valine | lysosome | - | CTSA or CTSG or LGMN or CTSZ or CTSH or CTSC or CTSD or NAPSA or CTSL or CTSV or CTSK or CTSS or CTSB or TPP1 or CTSW or CTSF or CTSE or CTSO | - Closed in the default model.
MAR05262 | antitrypsin + 417 ATP + 834 H2O => 417 ADP + 26 alanine + 7 arginine + 19 asparagine + 24 aspartate + 3 cysteine + 32 glutamate + 18 glutamine + 24 glycine + 432 H+ + 13 histidine + 20 isoleucine + 51 leucine + 34 lysine + 10 methionine + 27 phenylalanine + 417 Pi + 19 proline + 25 serine + 30 threonine + 3 tryptophan + 6 tyrosine + 27 valine | cytosol | - | - | - Closed in the default model.
MAR05263 | antitrypsin + 417 ATP + 834 H2O => 417 ADP + 26 alanine + 7 arginine + 19 asparagine + 24 aspartate + 3 cysteine + 32 glutamate + 18 glutamine + 24 glycine + 432 H+ + 13 histidine + 20 isoleucine + 51 leucine + 34 lysine + 10 methionine + 27 phenylalanine + 417 Pi + 19 proline + 25 serine + 30 threonine + 3 tryptophan + 6 tyrosine + 27 valine | lysosome | - | CTSA or CTSG or LGMN or CTSZ or CTSH or CTSC or CTSD or NAPSA or CTSL or CTSV or CTSK or CTSS or CTSB or TPP1 or CTSW or CTSF or CTSE or CTSO | - Closed in the default model.
MAR05264 | apoB100 + 4560 ATP + 9120 H2O => 4560 ADP + 275 alanine + 150 arginine + 247 asparagine + 233 aspartate + 25 cysteine + 298 glutamate + 230 glutamine + 207 glycine + 4584 H+ + 115 histidine + 285 isoleucine + 533 leucine + 357 lysine + 79 methionine + 224 phenylalanine + 4560 Pi + 171 proline + 392 serine + 300 threonine + 37 tryptophan + 151 tyrosine + 252 valine | cytosol | - | - | - Closed in the default model.
MAR05265 | apoB100 + 4560 ATP + 9120 H2O => 4560 ADP + 275 alanine + 150 arginine + 247 asparagine + 233 aspartate + 25 cysteine + 298 glutamate + 230 glutamine + 207 glycine + 4584 H+ + 115 histidine + 285 isoleucine + 533 leucine + 357 lysine + 79 methionine + 224 phenylalanine + 4560 Pi + 171 proline + 392 serine + 300 threonine + 37 tryptophan + 151 tyrosine + 252 valine | lysosome | - | CTSA or CTSG or LGMN or CTSZ or CTSH or CTSC or CTSD or NAPSA or CTSL or CTSV or CTSK or CTSS or CTSB or TPP1 or CTSW or CTSF or CTSE or CTSO | - Closed in the default model.
MAR05266 | apo-[ACP] + 123 ATP + 246 H2O => 123 ADP + 11 alanine + 9 arginine + asparagine + 8 aspartate + 2 cysteine + 5 glutamate + 7 glutamine + 6 glycine + 123 H+ + histidine + 4 isoleucine + 20 leucine + 4 lysine + 5 methionine + 3 phenylalanine + 123 Pi + 9 proline + 8 serine + 6 threonine + 4 tyrosine + 11 valine | cytosol | - | - | - Closed in the default model.
MAR05267 | 86 ATP + 172 H2O + mitoApo-[ACP] => 86 ADP + 3 alanine + arginine + asparagine + 13 aspartate + cysteine + 9 glutamate + 3 glutamine + 3 glycine + 100 H+ + histidine + 8 isoleucine + 10 leucine + 7 lysine + 5 methionine + 3 phenylalanine + 86 Pi + 5 proline + 3 serine + threonine + 4 tyrosine + 6 valine | mitochondria | - | - | - Closed in the default model.
MAR05268 | apoC1 + 82 ATP + 164 H2O => 82 ADP + 5 alanine + 4 arginine + asparagine + 4 aspartate + 8 glutamate + 3 glutamine + 3 glycine + 81 H+ + 4 isoleucine + 12 leucine + 9 lysine + 2 methionine + 4 phenylalanine + 82 Pi + 4 proline + 9 serine + 3 threonine + tryptophan + 7 valine | cytosol | - | - | - Closed in the default model.
MAR05269 | apoC2 + 100 ATP + 200 H2O => 100 ADP + 7 alanine + 2 arginine + asparagine + 4 aspartate + 8 glutamate + 8 glutamine + 5 glycine + 104 H+ + isoleucine + 15 leucine + 6 lysine + 3 methionine + 4 phenylalanine + 100 Pi + 5 proline + 9 serine + 10 threonine + tryptophan + 5 tyrosine + 7 valine | cytosol | - | - | - Closed in the default model.
MAR05270 | apoC3 + 98 ATP + 196 H2O => 98 ADP + 15 alanine + 4 arginine + 7 aspartate + 5 glutamate + 6 glutamine + 3 glycine + 100 H+ + histidine + 11 leucine + 6 lysine + 3 methionine + 4 phenylalanine + 98 Pi + 3 proline + 12 serine + 5 threonine + 3 tryptophan + 2 tyrosine + 9 valine | cytosol | - | - | - Closed in the default model.
MAR05271 | 2673 ATP + fibrinogen + 5346 H2O => 2673 ADP + 134 alanine + 134 arginine + 138 asparagine + 176 aspartate + 48 cysteine + 186 glutamate + 110 glutamine + 262 glycine + 2747 H+ + 62 histidine + 104 isoleucine + 166 leucine + 154 lysine + 48 methionine + 98 phenylalanine + 2673 Pi + 114 proline + 278 serine + 182 threonine + 60 tryptophan + 98 tyrosine + 122 valine | cytosol | - | - | - Closed in the default model.
MAR05272 | 2673 ATP + fibrinogen + 5346 H2O => 2673 ADP + 134 alanine + 134 arginine + 138 asparagine + 176 aspartate + 48 cysteine + 186 glutamate + 110 glutamine + 262 glycine + 2747 H+ + 62 histidine + 104 isoleucine + 166 leucine + 154 lysine + 48 methionine + 98 phenylalanine + 2673 Pi + 114 proline + 278 serine + 182 threonine + 60 tryptophan + 98 tyrosine + 122 valine | lysosome | - | CTSA or CTSG or LGMN or CTSZ or CTSH or CTSC or CTSD or NAPSA or CTSL or CTSV or CTSK or CTSS or CTSB or TPP1 or CTSW or CTSF or CTSE or CTSO | - Closed in the default model.
MAR05273 | 405 ATP + 810 H2O + haptoglobin => 405 ADP + 30 alanine + 9 arginine + 21 asparagine + 25 aspartate + 12 cysteine + 25 glutamate + 17 glutamine + 31 glycine + 411 H+ + 13 histidine + 18 isoleucine + 31 leucine + 35 lysine + 5 methionine + 8 phenylalanine + 405 Pi + 21 proline + 18 serine + 22 threonine + 8 tryptophan + 21 tyrosine + 36 valine | cytosol | - | - | - Closed in the default model.
MAR05274 | 405 ATP + 810 H2O + haptoglobin => 405 ADP + 30 alanine + 9 arginine + 21 asparagine + 25 aspartate + 12 cysteine + 25 glutamate + 17 glutamine + 31 glycine + 411 H+ + 13 histidine + 18 isoleucine + 31 leucine + 35 lysine + 5 methionine + 8 phenylalanine + 405 Pi + 21 proline + 18 serine + 22 threonine + 8 tryptophan + 21 tyrosine + 36 valine | lysosome | - | CTSA or CTSG or LGMN or CTSZ or CTSH or CTSC or CTSD or NAPSA or CTSL or CTSV or CTSK or CTSS or CTSB or TPP1 or CTSW or CTSF or CTSE or CTSO | - Closed in the default model.
MAR05275 | 809 ATP + 1618 H2O + plasminogen => 809 ADP + 37 alanine + 42 arginine + 40 asparagine + 36 aspartate + 48 cysteine + 56 glutamate + 31 glutamine + 62 glycine + 810 H+ + 24 histidine + 22 isoleucine + 48 leucine + 49 lysine + 11 methionine + 21 phenylalanine + 809 Pi + 69 proline + 56 serine + 61 threonine + 19 tryptophan + 30 tyrosine + 48 valine | cytosol | - | - | - Closed in the default model.
MAR05276 | 809 ATP + 1618 H2O + plasminogen => 809 ADP + 37 alanine + 42 arginine + 40 asparagine + 36 aspartate + 48 cysteine + 56 glutamate + 31 glutamine + 62 glycine + 810 H+ + 24 histidine + 22 isoleucine + 48 leucine + 49 lysine + 11 methionine + 21 phenylalanine + 809 Pi + 69 proline + 56 serine + 61 threonine + 19 tryptophan + 30 tyrosine + 48 valine | lysosome | - | CTSA or CTSG or LGMN or CTSZ or CTSH or CTSC or CTSD or NAPSA or CTSL or CTSV or CTSK or CTSS or CTSB or TPP1 or CTSW or CTSF or CTSE or CTSO | - Closed in the default model.
MAR05277 | 621 ATP + 1242 H2O + prothrombin => 621 ADP + 42 alanine + 44 arginine + 25 asparagine + 35 aspartate + 26 cysteine + 51 glutamate + 26 glutamine + 49 glycine + 634 H+ + 13 histidine + 22 isoleucine + 51 leucine + 29 lysine + 9 methionine + 21 phenylalanine + 621 Pi + 33 proline + 38 serine + 36 threonine + 14 tryptophan + 21 tyrosine + 37 valine | cytosol | - | - | - Closed in the default model.
MAR05278 | 621 ATP + 1242 H2O + prothrombin => 621 ADP + 42 alanine + 44 arginine + 25 asparagine + 35 aspartate + 26 cysteine + 51 glutamate + 26 glutamine + 49 glycine + 634 H+ + 13 histidine + 22 isoleucine + 51 leucine + 29 lysine + 9 methionine + 21 phenylalanine + 621 Pi + 33 proline + 38 serine + 36 threonine + 14 tryptophan + 21 tyrosine + 37 valine | lysosome | - | CTSA or CTSG or LGMN or CTSZ or CTSH or CTSC or CTSD or NAPSA or CTSL or CTSV or CTSK or CTSS or CTSB or TPP1 or CTSW or CTSF or CTSE or CTSO | - Closed in the default model.
MAR05279 | MAM00186c + 697 ATP + 1394 H2O => 697 ADP + 61 alanine + 27 arginine + 34 asparagine + 45 aspartate + 40 cysteine + 42 glutamate + 17 glutamine + 52 glycine + 699 H+ + 19 histidine + 15 isoleucine + 65 leucine + 58 lysine + 10 methionine + 28 phenylalanine + 697 Pi + 32 proline + 41 serine + 30 threonine + 8 tryptophan + 26 tyrosine + 48 valine | cytosol | - | - | - Closed in the default model.
MAR05280 | MAM00186l + 697 ATP + 1394 H2O => 697 ADP + 61 alanine + 27 arginine + 34 asparagine + 45 aspartate + 40 cysteine + 42 glutamate + 17 glutamine + 52 glycine + 699 H+ + 19 histidine + 15 isoleucine + 65 leucine + 58 lysine + 10 methionine + 28 phenylalanine + 697 Pi + 32 proline + 41 serine + 30 threonine + 8 tryptophan + 26 tyrosine + 48 valine | lysosome | - | CTSA or CTSG or LGMN or CTSZ or CTSH or CTSC or CTSD or NAPSA or CTSL or CTSV or CTSK or CTSS or CTSB or TPP1 or CTSW or CTSF or CTSE or CTSO | - Closed in the default model.
MAR05281 | apoE + 316 ATP + 632 H2O => 316 ADP + 39 alanine + 34 arginine + asparagine + 11 aspartate + 2 cysteine + 40 glutamate + 32 glutamine + 18 glycine + 320 H+ + 2 histidine + 2 isoleucine + 41 leucine + 13 lysine + 8 methionine + 4 phenylalanine + 316 Pi + 8 proline + 14 serine + 12 threonine + 8 tryptophan + 4 tyrosine + 24 valine | cytosol | - | - | - Closed in the default model.
MAR05282 | apoE + 316 ATP + 632 H2O => 316 ADP + 39 alanine + 34 arginine + asparagine + 11 aspartate + 2 cysteine + 40 glutamate + 32 glutamine + 18 glycine + 320 H+ + 2 histidine + 2 isoleucine + 41 leucine + 13 lysine + 8 methionine + 4 phenylalanine + 316 Pi + 8 proline + 14 serine + 12 threonine + 8 tryptophan + 4 tyrosine + 24 valine | lysosome | - | CTSA or CTSG or LGMN or CTSZ or CTSH or CTSC or CTSD or NAPSA or CTSL or CTSV or CTSK or CTSS or CTSB or TPP1 or CTSW or CTSF or CTSE or CTSO | - Closed in the default model.
MAR05283 | apoA1 + 266 ATP + 532 H2O => 266 ADP + 23 alanine + 17 arginine + 5 asparagine + 16 aspartate + 30 glutamate + 19 glutamine + 11 glycine + 273 H+ + 6 histidine + 41 leucine + 22 lysine + 4 methionine + 8 phenylalanine + 266 Pi + 10 proline + 16 serine + 12 threonine + 5 tryptophan + 7 tyrosine + 15 valine | cytosol | - | - | - Closed in the default model.
MAR05284 | apoA1 + 266 ATP + 532 H2O => 266 ADP + 23 alanine + 17 arginine + 5 asparagine + 16 aspartate + 30 glutamate + 19 glutamine + 11 glycine + 273 H+ + 6 histidine + 41 leucine + 22 lysine + 4 methionine + 8 phenylalanine + 266 Pi + 10 proline + 16 serine + 12 threonine + 5 tryptophan + 7 tyrosine + 15 valine | lysosome | - | CTSA or CTSG or LGMN or CTSZ or CTSH or CTSC or CTSD or NAPSA or CTSL or CTSV or CTSK or CTSS or CTSB or TPP1 or CTSW or CTSF or CTSE or CTSO | - Closed in the default model.
MAR05285 | 284 ATP + 568 H2O + STAR => 284 ADP + 21 alanine + 20 arginine + 11 asparagine + 10 aspartate + 5 cysteine + 22 glutamate + 17 glutamine + 21 glycine + 277 H+ + 6 histidine + 10 isoleucine + 31 leucine + 19 lysine + 12 methionine + 6 phenylalanine + 284 Pi + 12 proline + 20 serine + 12 threonine + 5 tryptophan + 4 tyrosine + 21 valine | lysosome | - | CTSA or CTSG or LGMN or CTSZ or CTSH or CTSC or CTSD or NAPSA or CTSL or CTSV or CTSK or CTSS or CTSB or TPP1 or CTSW or CTSF or CTSE or CTSO | - Closed in the default model.
MAR05286 | 192 ATP + GM2A + 384 H2O => 192 ADP + 10 alanine + 4 arginine + 3 asparagine + 9 aspartate + 8 cysteine + 11 glutamate + 4 glutamine + 13 glycine + 197 H+ + 3 histidine + 12 isoleucine + 28 leucine + 11 lysine + 4 methionine + 5 phenylalanine + 192 Pi + 19 proline + 20 serine + 10 threonine + 3 tryptophan + 4 tyrosine + 12 valine | lysosome | - | CTSA or CTSG or LGMN or CTSZ or CTSH or CTSC or CTSD or NAPSA or CTSL or CTSV or CTSK or CTSS or CTSB or TPP1 or CTSW or CTSF or CTSE or CTSO | - Closed in the default model.
MAR05287 | apocytochrome-C + 324 ATP + 648 H2O => 324 ADP + 38 alanine + 23 arginine + 5 asparagine + 14 aspartate + 6 cysteine + 15 glutamate + 7 glutamine + 28 glycine + 316 H+ + 10 histidine + 6 isoleucine + 37 leucine + 14 lysine + 14 methionine + 10 phenylalanine + 324 Pi + 26 proline + 25 serine + 10 threonine + 3 tryptophan + 14 tyrosine + 20 valine | lysosome | - | CTSA or CTSG or LGMN or CTSZ or CTSH or CTSC or CTSD or NAPSA or CTSL or CTSV or CTSK or CTSS or CTSB or TPP1 or CTSW or CTSF or CTSE or CTSO | - Closed in the default model.
MAR05288 | 349 ATP + glycogenin + 698 H2O => 349 ADP + 22 alanine + 12 arginine + 12 asparagine + 26 aspartate + 6 cysteine + 15 glutamate + 14 glutamine + 18 glycine + 360 H+ + 9 histidine + 12 isoleucine + 39 leucine + 18 lysine + 8 methionine + 20 phenylalanine + 349 Pi + 15 proline + 31 serine + 25 threonine + 7 tryptophan + 13 tyrosine + 28 valine | cytosol | 4.2.1.134 | HACD1 or HACD2 | 10395894, 10721716, 15489334, 8602861, 8661012 Closed in the default model.
MAR05290 | apoB48 + 4562 ATP + 9124 H2O => 4562 ADP + 276 alanine + 150 arginine + 245 asparagine + 234 aspartate + 24 cysteine + 297 glutamate + 231 glutamine + 207 glycine + 4587 H+ + 114 histidine + 287 isoleucine + 536 leucine + 356 lysine + 79 methionine + 224 phenylalanine + 4562 Pi + 171 proline + 393 serine + 299 threonine + 37 tryptophan + 153 tyrosine + 250 valine | lysosome | - | CTSA or CTSG or LGMN or CTSZ or CTSH or CTSC or CTSD or NAPSA or CTSL or CTSV or CTSK or CTSS or CTSB or TPP1 or CTSW or CTSF or CTSE or CTSO | - Closed in the default model.
MAR05291 | 474 ATP + 948 H2O + LPL => 474 ADP + 34 alanine + 22 arginine + 20 asparagine + 22 aspartate + 10 cysteine + 31 glutamate + 13 glutamine + 32 glycine + 470 H+ + 16 histidine + 25 isoleucine + 38 leucine + 35 lysine + 7 methionine + 21 phenylalanine + 474 Pi + 20 proline + 43 serine + 25 threonine + 9 tryptophan + 17 tyrosine + 35 valine | lysosome | - | - | - Closed in the default model.
MAR09817 | 104 ATP + 208 H2O + thioredoxin => 104 ADP + 8 alanine + 3 asparagine + 7 aspartate + 5 cysteine + 10 glutamate + 5 glutamine + 5 glycine + 109 H+ + histidine + 4 isoleucine + 6 leucine + 12 lysine + 3 methionine + 9 phenylalanine + 104 Pi + 3 proline + 7 serine + 4 threonine + tryptophan + tyrosine + 11 valine | cytosol | - | - | - Closed in the default model.
MAR09818 | 165 ATP + 330 H2O + mitothioredoxin => 165 ADP + 11 alanine + 9 arginine + 4 asparagine + 12 aspartate + 3 cysteine + 6 glutamate + 10 glutamine + 10 glycine + 163 H+ + 3 histidine + 9 isoleucine + 15 leucine + 11 lysine + 4 methionine + 6 phenylalanine + 165 Pi + 12 proline + 8 serine + 12 threonine + 2 tryptophan + 2 tyrosine + 17 valine | cytosol | - | - | - Closed in the default model.

Genes: ALB, CTSA, CTSG, LGMN, CTSZ, CTSH, CTSC, CTSD, NAPSA, CTSL, CTSV, CTSK, CTSS, CTSB, TPP1, CTSW, CTSF, CTSE, CTSO, HACD1, HACD2

Subsystem: Protein degradation